Cardiolipin Biosynthesis CL(16:0/16:0/i-18:0/24:0) (SMP0664073)

Organism: Rattus norvegicus
Category: Metabolite Pathway / Metabolic
Propagated by homology from SMP0223558

Description
Cardiolipin (CL) is an important component of the inner mitochondrial membrane where it constitutes about 20% of the total lipid composition. It is essential for the optimal function of numerous enzymes that are involved in mitochondrial energy metabolism (Wikipedia). Cardiolipin biosynthesis occurs mainly in the mitochondria, but there also exists an alternative synthesis route for CDP-diacylglycerol that takes place in the endoplasmic reticulum. This second route may supplement this pathway. All membrane-localized enzymes are coloured dark green in the image. First, dihydroxyacetone phosphate (or glycerone phosphate) from glycolysis is used by the cytosolic enzyme glycerol-3-phosphate dehydrogenase [NAD(+)] to synthesize sn-glycerol 3-phosphate. Second, the mitochondrial outer membrane enzyme glycerol-3-phosphate acyltransferase esterifies an acyl-group to the sn-1 position of sn-glycerol 3-phosphate to form 1-acyl-sn-glycerol 3-phosphate (lysophosphatidic acid or LPA). Third, the enzyme 1-acyl-sn-glycerol-3-phosphate acyltransferase converts LPA into phosphatidic acid (PA or 1,2-diacyl-sn-glycerol 3-phosphate) by esterifying an acyl-group to the sn-2 position of the glycerol backbone. PA is then transferred to the inner mitochondrial membrane to continue cardiolipin synthesis. Fourth, magnesium-dependent phosphatidate cytidylyltransferase catalyzes the conversion of PA into CDP-diacylglycerol. Fifth, CDP-diacylglycerol--glycerol-3-phosphate 3-phosphatidyltransferase synthesizes phosphatidylglycerophosphate (PGP). Sixth, phosphatidylglycerophosphatase and protein-tyrosine phosphatase dephosphorylates PGP to form phosphatidylglycerol (PG). Last, cardiolipin synthase catalyzes the synthesis of cardiolipin by transferring a phosphatidyl group from a second CDP-diacylglycerol to PG. It requires a divalent metal cation cofactor.

References
PMID 15057822, PMID 22673903, PMID 15489334, PMID 15632090